One subsystem of iRS1597 (DanniD3/REI601M_lokaverkefni), a genome-scale metabolic model of Arabidopsis thaliana: 11 reactions and 11 genes.
The model file names no subsystems; reactions are grouped by the subsystem or pathway that their identifiers have in BiGG, VMH, KEGG or MetaCyc, so a group may be only a fragment of its pathway.

1. 5'-deoxy-5-fluorocytidine aminohydrolase
   H2O + 5'-Deoxy-5-fluorocytidine -> NH3 + 5'-Deoxy-5-fluorouridine  (cytoplasm)
   Genes: CDA1

2. 5-fluorouridine monophosphate:diphosphate
   5-Phospho-alpha-D-ribose 1-diphosphate + 5-FU -> Diphosphate + 5-Fluorouridine monophosphate  (cytoplasm)
   Genes: AT3G54470

3. ATP:5-fluorodeoxyuridine 5'-phosphotransferase
   ATP + 5-Fluorodeoxyuridine -> 2 H+ + ADP + 5-Fluorodeoxyuridine monophosphate  (cytoplasm)
   Genes: TK1a and TK1b

4. 6-thioinosine 5'-monophosphate:diphosphate
   5-Phospho-alpha-D-ribose 1-diphosphate + 6-Mercaptopurine -> Diphosphate + 6-Thioinosine-5'-monophosphate  (cytoplasm)
   Genes: HGPT

5. 6-methylthiopurine 5'-monophosphate ribonucleotide:diphosphate
   5-Phospho-alpha-D-ribose 1-diphosphate + 6-Methylmercaptopurine -> Diphosphate + 6-Methylthiopurine 5'-monophosphate ribonucleotide  (cytoplasm)
   Genes: HGPT

6. 6-thioinosine 5'-monophosphate:NAD+ oxidoreductase
   H+ + NADH + 6-Thioxanthine 5'-monophosphate -> H2O + NAD+ + 6-Thioinosine-5'-monophosphate  (cytoplasm)
   Genes: AT1G16350 or AT1G79470

7. inosine triphosphate pyrophosphatase
   H2O + 6-Mercaptopurine ribonucleoside triphosphate -> 2 H+ + Diphosphate + 6-Thioinosine-5'-monophosphate  (cytoplasm)
   Genes: AT4G13720

8. 6-thioguanosine monophosphate:diphosphate
   5-Phospho-alpha-D-ribose 1-diphosphate + Thioguanine -> Diphosphate + 6-Thioguanosine monophosphate  (cytoplasm)
   Genes: HGPT

9. 5,6-dihydro-5-fluorouracil amidohydrolase
   H2O + 5,6-Dihydro-5-fluorouracil -> alpha-Fluoro-beta-ureidopropionic acid  (cytoplasm)
   Genes: PYD2

10. alpha-fluoro-beta-ureidopropionic acid amidohydrolase
   H2O + alpha-Fluoro-beta-ureidopropionic acid -> CO2 + NH3 + alpha-Fluoro-beta-alanine  (cytoplasm)
   Genes: BETA-UP

11. 6-thioxanthine 5'-monophosphate:L-glutamine amido-ligase
   H2O + ATP + L-Glutamine + 6-Thioxanthine 5'-monophosphate -> AMP + Diphosphate + L-Glutamate + 6-Thioguanosine monophosphate  (cytoplasm)
   Genes: AT1G63660

Genes: CDA1, AT3G54470, TK1a, TK1b, HGPT, AT1G16350, AT1G79470, AT4G13720, PYD2, BETA-UP, AT1G63660

Subsystem: Drug metabolism - other enzymes